One subsystem of EMBL GEMs Clostridium celatum DSM 1785, a genome-scale metabolic model of Clostridium celatum DSM 1785: 6 reactions and 5 genes.
The model file names no subsystems; reactions are grouped by the subsystem or pathway that their identifiers have in BiGG, VMH, KEGG or MetaCyc, so a group may be only a fragment of its pathway.

1. Aconitase, EC 4.2.1.3
   Citrate <=> Isocitrate  (cytosol)
   Genes: WP_005211890.1

2. Aconitase (half-reaction B, Isocitrate hydro-lyase), EC 4.2.1.3
   Cis-Aconitate + H2O <=> Isocitrate  (cytosol)
   Genes: WP_005211890.1

3. Isocitrate dehydrogenase (NADP), EC 1.1.1.42
   Isocitrate + Nicotinamide adenine dinucleotide phosphate <=> 2-Oxoglutarate + CO2 + Nicotinamide adenine dinucleotide phosphate - reduced  (cytosol)
   Genes: WP_005213935.1

4. Aconitase (half-reaction A, Citrate hydro-lyase), EC 4.2.1.3
   Citrate <=> Cis-Aconitate + H2O  (cytosol)
   Genes: WP_005211890.1

5. Fumarase, EC 4.2.1.2
   Fumarate + H2O <=> L-Malate  (cytosol)
   Genes: WP_005212121.1 and WP_005212122.1

6. Malate dehydrogenase, EC 1.1.1.37
   L-Malate + Nicotinamide adenine dinucleotide <=> H+ + Nicotinamide adenine dinucleotide - reduced + Oxaloacetate  (cytosol)
   Genes: WP_005214158.1

Genes: WP_005211890.1, WP_005212121.1, WP_005212122.1, WP_005213935.1, WP_005214158.1

Subsystem: Citric Acid Cycle